Glycerophospholipid metabolism in Hyphomonas neptunium (strain ATCC 15444)
Subsystem of Path2Models BMID000000141959, a genome-scale metabolic model of Hyphomonas neptunium (strain ATCC 15444). It holds 18 reactions and 21 genes.
The model assigns no subsystems; reactions are grouped by the KEGG pathway of their KEGG reaction, so a group may be only a fragment of its pathway. Arrows are two-way because the pipeline did not curate directions.

1. sn-Glycerol-3-phosphate:NAD+ 2-oxidoreductase (MNXR2438_i), EC 1.1.1.261, 1.1.1.8, 1.1.1.94
   H(+) + NADH(2-) + glycerone phosphate ⇌ sn-glycerol 3-phosphate(2-) + NAD(+)  (intracellular)
   Genes: HNE_0982

2. acyl-CoA:sn-glycerol-3-phosphate 1-O-acyltransferase (MNXR6027_i), EC 2.3.1.15
   CoA + 1-acyl-sn-glycerol 3-phosphate ⇌ acyl-CoA + sn-glycerol 3-phosphate(2-)  (intracellular)
   Genes: HNE_1161 or HNE_2147 or MetaCyc_GI69_1161_MONOMER

3. acyl-CoA:1-acyl-sn-glycerol-3-phosphate 2-O-acyltransferase (MNXR7806_i), EC 2.3.1.51
   a 1,2-diacylglycerol-3-phosphate + CoA ⇌ 1-acyl-sn-glycerol 3-phosphate + acyl-CoA  (intracellular)
   Genes: HNE_3392 or MetaCyc_GI69_3393_MONOMER

4. sn-Glycero-3-phosphoethanolamine glycerophosphohydrolase (MNXR2803_i), EC 3.1.4.2, 3.1.4.46
   H2O + sn-glycero-3-phosphoethanolamine zwitterion ⇌ H(+) + ethanolamine + sn-glycerol 3-phosphate(2-)  (intracellular)
   Genes: HNE_0827 or HNE_0902 or HNE_2409

5. L-1-phosphatidylethanolamine:L-serine phosphatidyltransferase (MNXR57369_i), EC 2.7.8.29
   ethanolamine + 3-sn-phosphatidyl-L-serine ⇌ sn-glycero-3-phosphoethanolamine zwitterion + L-serine  (intracellular)
   Genes: HNE_1243

6. 1-Acyl-sn-glycero-3-phosphoethanolamine aldehydohydrolase (MNXR56242_i), EC 3.1.1.5
   H2O + 1-acyl-sn-glycero-3-phosphoethanolamine ⇌ H(+) + sn-glycero-3-phosphoethanolamine zwitterion + fatty acid anion  (intracellular)
   Genes: HNE_0098

7. L-2-Lysophosphatidylethanolamine aldehydohydrolase (MNXR5602_i), EC 3.1.1.5
   H2O + 2-acyl-sn-glycero-3-phosphoethanolamine ⇌ sn-glycero-3-phosphoethanolamine zwitterion + fatty acid anion  (intracellular)
   Genes: HNE_0098

8. R02744 (MNXR56382_i), EC 3.1.1.5
   H2O + 2-acylglycerophosphocholine ⇌ H(+) + L-alpha-glycerophosphocholine + fatty acid anion  (intracellular)
   Genes: HNE_0098

9. 1-Acyl-sn-glycero-3-phosphocholine acylhydrolase (MNXR54747_i), EC 3.1.1.4, 3.1.1.5
   H2O + 1-acylglycerophosphocholine ⇌ L-alpha-glycerophosphocholine + fatty acid anion  (intracellular)
   Genes: HNE_0098

10. Phosphatidylcholine 2-acylhydrolase (MNXR59236_i), EC 3.1.1.4
   H(+) + fatty acid anion + 1-acylglycerophosphocholine ⇌ H(+) + a 1,2-diacyl-sn-glycero-3-phosphocholine + H2O  (intracellular)
   Genes: MetaCyc_GI69_544_MONOMER or MetaCyc_GI69_2781_MONOMER

11. sn-Glycero-3-phosphocholine glycerophosphohydrolase (MNXR2802_i), EC 3.1.4.2, 3.1.4.46
   H2O + L-alpha-glycerophosphocholine ⇌ H(+) + sn-glycerol 3-phosphate(2-) + choline  (intracellular)
   Genes: HNE_0827 or HNE_0902 or HNE_2409

12. sn-Glycerol-3-phosphate:NADP+ 2-oxidoreductase (MNXR2439_i), EC 1.1.1.261, 1.1.1.94
   H(+) + NADPH + glycerone phosphate ⇌ NADP(+) + sn-glycerol 3-phosphate(2-)  (intracellular)
   Genes: HNE_0982 or MetaCyc_GI69_982_MONOMER

13. CDP-diacylglycerol:sn-glycerol-3-phosphate 3-phosphatidyltransferase (MNXR1099_i), EC 2.7.8.5
   H(+) + CMP + 3-(3-sn-phosphatidyl)-sn-glycerol 1-phosphate ⇌ a CDP-diacylglycerol + sn-glycerol 3-phosphate(2-)  (intracellular)
   Genes: HNE_0456 or MetaCyc_GI69_456_MONOMER

14. CTP:phosphatidate cytidyltransferase (MNXR5890_i), EC 2.7.7.41
   H(+) + diphosphate(3-) + a CDP-diacylglycerol ⇌ H(+) + a 1,2-diacylglycerol-3-phosphate + CTP(3-)  (intracellular)
   Genes: HNE_1773 or MetaCyc_GI69_1773_MONOMER

15. CDP-diacylglycerol:L-serine 3-phosphatidyltransferase (MNXR58187_i), EC 2.7.8.8
   H(+) + CMP + 3-sn-phosphatidyl-L-serine ⇌ a CDP-diacylglycerol + L-serine  (intracellular)

16. Phosphatidylglycerophosphate phosphohydrolase (MNXR56093_i), EC 3.1.3.27
   H2O + 3-(3-sn-phosphatidyl)-sn-glycerol 1-phosphate ⇌ sn-glycerol 3-phosphate(2-) + phosphate  (intracellular)

17. Phsophatidyl-L-serine carboxy-lyase (MNXR56304_i), EC 4.1.1.65
   H(+) + 3-sn-phosphatidyl-L-serine ⇌ CO(2) + sn-glycero-3-phosphoethanolamine zwitterion  (intracellular)
   Genes: HNE_1243 or MetaCyc_GI69_1243_MONOMER

18. 2-Acyl-sn-glycero-3-phosphoethanolamine O-acyltransferase (MNXR59726_i), EC 2.3.1.40
   2-acyl-sn-glycero-3-phosphoethanolamine + acyl-[acyl-carrier protein] ⇌ sn-glycero-3-phosphoethanolamine zwitterion + holo-[acyl-carrier protein]  (intracellular)
   Genes: HNE_2022 or MetaCyc_GI69_2023_MONOMER